iCTB272 (ssbio/c_trachomatis): genome-scale metabolic model of an organism or community that the file does not name
File iCTB272.xml in the GitHub repository ssbio/c_trachomatis.

The model has 692 reactions, 729 metabolites and 269 genes. Metabolites by compartment: cytosol 638, extracellular 91.
The model file names no subsystems; reactions are grouped by the subsystem or pathway that their identifiers have in BiGG, VMH, KEGG or MetaCyc, so a group may be only a fragment of its pathway.

Subsystems (reactions, genes):
- Reactions with no subsystem: 95, 111
- Exchange and demand reactions: 93, 0
- Glycerophospholipid metabolism: 49, 8
- Transport: 32, 11
- Fatty acid biosynthesis: 32, 11
- Purine metabolism: 28, 10
- Pyrimidine metabolism: 27, 13
- Transport, extracellular: 21, 0
- Porphyrin and chlorophyll metabolism: 21, 10
- Transport, Inner Membrane: 20, 7
- Lipopolysaccharide biosynthesis: 18, 9
- Glycolysis / Gluconeogenesis: 15, 10
- Ubiquinone and other terpenoid-quinone biosynthesis: 14, 3
- Phenylalanine, tyrosine and tryptophan biosynthesis: 11, 7
- Terpenoid backbone biosynthesis: 10, 6
- Lipopolysaccharide Biosynthesis / Recycling: 10, 0
- Riboflavin metabolism: 9, 5
- Inorganic Ion Transport and Metabolism: 9, 4
- Cell Envelope Biosynthesis: 9, 4
- Lysine biosynthesis: 9, 6
- Pentose phosphate pathway: 7, 6
- Folate biosynthesis: 7, 4
- One carbon pool by folate: 7, 4
- Transport, Mitochondrial: 6, 1
- Starch and sucrose metabolism: 6, 3
- biotin biosynthesis I: 6, 4
- Glycine, serine and threonine metabolism: 5, 6
- Citrate cycle (TCA cycle): 5, 5
- Peptidoglycan biosynthesis: 5, 2
- Amino sugar and nucleotide sugar metabolism: 5, 5
- Alternate Carbon Metabolism: 4, 2
- Nicotinate and nicotinamide metabolism: 4, 1
- Streptomycin biosynthesis: 4, 0
- Oxidative Phosphorylation: 3, 4
- Methane metabolism: 3, 1
- Alanine, aspartate and glutamate metabolism: 3, 3
- D-Glutamine and D-glutamate metabolism: 3, 2
- Carbon fixation in photosynthetic organisms: 2, 2
- Citric Acid Cycle: 2, 2
- Amino Acid Metabolism: 2, 2
- Murein Recycling: 2, 1
- Nitrogen metabolism: 2, 0
- Pantothenate and CoA biosynthesis: 2, 2
- Lipoic acid metabolism: 2, 2
- Valine, leucine and isoleucine degradation: 2, 1
- Murein Biosynthesis: 2, 1
- Biotin metabolism: 2, 2
- Cysteine and methionine metabolism: 2, 1
- Transport, Vacuolar: 2, 2
- Valine, leucine and isoleucine biosynthesis: 2, 1
- Glutathione metabolism: 2, 2
- Transport, Nuclear: 2, 1
- Thiamine metabolism: 2, 1
- Lipid A-core biosynthesis (E. coli K-12): 2, 0
- aerobic respiration I (cytochrome c): 1, 3
- Pyruvate metabolism: 1, 1
- Carbon fixation pathways in prokaryotes: 1, 1
- pentose phosphate pathway (oxidative branch) I: 1, 1
- superpathway of (Kdo)2-lipid A biosynthesis: 1, 1
- (aminomethyl)phosphonate degradation: 1, 1
- Arginine and proline metabolism: 1, 0
- L-lysine biosynthesis I: 1, 0
- superpathway of phospholipid biosynthesis I (bacteria): 1, 1
- Purine and Pyrimidine Biosynthesis: 1, 0
- superoxide radicals degradation: 1, 1
- Lysine degradation: 1, 0
- Aminoacyl-tRNA biosynthesis: 1, 1
- rubber biosynthesis: 1, 1
- glycerol degradation V: 1, 1
- heterolactic fermentation: 1, 1
- acetoin degradation: 1, 1
- Tryptophan metabolism: 1, 0
- Sulfur metabolism: 1, 1
- Glyoxylate and dicarboxylate metabolism: 1, 1
- Redox Metabolism: 1, 3
- D-Alanine metabolism: 1, 1
- Nucleotide Metabolism: 1, 1
- 9-decynoate biosynthesis: 1, 2
- Fructose and mannose metabolism: 1, 1
- Nucleotide Salvage Pathway: 1, 1
- Phenylalanine metabolism: 1, 1
- L-lysine degradation VII: 1, 0
- prenylated FMNH2 biosynthesis: 1, 1
- pyruvate fermentation to acetate and lactate I: 1, 4
- methylerythritol phosphate pathway I: 1, 1
- glycogen degradation I: 1, 1
- Transport, Peroxisomal: 1, 0
- iron reduction and absorption: 1, 0
- long-chain fatty acid activation: 1, 0
- Transport, Outer Membrane: 1, 0
- Vitamin B6 metabolism: 1, 0
- trehalose biosynthesis I: 1, 0
- Glycerolipid metabolism: 1, 0
- superpathway of chorismate metabolism: 1, 0
- Threonine and Lysine Metabolism: 1, 0
- Cofactor and Prosthetic Group Biosynthesis: 1, 0
- Cysteine Metabolism: 1, 0

Biomass reaction GramNegativeBiomass auto biomass: 35.5403 H2O + 40.1102 ATP + 0.002806 NAD + 0.002806 NADP + 0.002806 CoA + 0.002806 FAD + 0.002806 Pyridoxal phosphate + 0.002806 S-Adenosyl-L-methionine + 0.219088 L-Glutamate + 0.002806 Heme + 0.002806 Mn2+ + 0.50987 Glycine + 0.002806 Zn2+ + 0.427934 L-Alanine + 0.002806 UDP-N-acetylglucosamine + 0.135407 GTP + 0.285438 L-Lysine + 0.200831 L-Aspartate + 0.002806 GSH + 0.002806 Sulfate + 0.002806 FMN + 0.246697 L-Arginine + 0.084104 CTP + 0.219088 L-Glutamine + 0.179456 L-Serine + 0.002806 TPP + 0.002806 Cu2+ + 0.127801 L-Methionine + 0.090832 UTP + 0.002806 Ca2+ + 0.047202 L-Tryptophan + 0.154519 L-Phenylalanine + 0.120677 L-Tyrosine + 0.076146 L-Cysteine + 0.002806 Tetrahydrofolate + 0.002806 Cl- + 0.002806 BIOT + 0.375389 L-Leucine + 0.01881 dATP + 0.002806 Putrescine + 0.079264 L-Histidine + 0.184355 L-Proline + 0.200831 L-Asparagine + 0.002806 Co2+ + 0.352233 L-Valine + 0.211073 L-Threonine + 0.002806 Calomide + 0.002806 10-Formyltetrahydrofolate + 0.002806 K+ + 0.002806 Riboflavin + 0.013234 dGTP + 0.002806 Mg + 0.002806 Spermidine + 0.241799 L-Isoleucine + 0.002806 5-Methyltetrahydrofolate + 0.013234 dCTP + 0.01881 TTP + 0.002806 Siroheme + 0.025011 Bactoprenyl diphosphate + 0.002806 Fe2+ + 0.002806 fe3 + 0.002806 ACP + 0.002806 2-Demethylmenaquinone 8 + 0.025011 core oligosaccharide lipid A + 0.002806 Menaquinone 8 + 0.031145 phosphatidylethanolamine dioctadecanoyl + 0.031145 Phosphatidylglycerol dioctadecanoyl + 0.002806 Ubiquinone-8 + 0.025011 Peptidoglycan polymer (n subunits) + 0.031145 Stearoylcardiolipin (B. subtilis) + Protein biosynthesis + DNA replication + RNA transcription => 40 ADP + 39.9972 Phosphate + 0.484607 PPi + 40 H+ + 0.002806 Dimethylbenzimidazole + 0.002806 Cobinamide + Biomass + 0.002806 apo-ACP + 0.025011 Peptidoglycan polymer (n-1 subunits)